Lactobacillus brevis strain CRL 2013 (Tjmoutinho/Lactobacillus): Butanoate metabolism
Organism: Levilactobacillus brevis
3 reactions and 2 genes.
The model file names no subsystems; reactions are grouped by the subsystem or pathway that their identifiers have in BiGG, VMH, KEGG or MetaCyc, so a group may be only a fragment of its pathway.

reaction | equation | compartment | EC | gene rule | PMID
rxn02112_c: (R,R)-Butane-2,3-diol:NAD+ oxidoreductase | NAD + BDOH <-> NADH + H+ + ACTN | cytosol | 1.1.1.4 | 1580__SBML_DOTtSBML_DOT__peg_._1098 | -
rxn02115_c: (R)-Acetoin racemase | ACTN <-> (S)-Acetoin | cytosol | 5.1.2.4 | 1580__SBML_DOTtSBML_DOT__peg_._1448 | -
rxn01685_c: Acetoin:NAD+ oxidoreductase | NAD + ACTN <-> NADH + H+ + DTYL | cytosol | 1.1.1.-, 1.1.1.304, 1.1.1.5 | 1580__SBML_DOTtSBML_DOT__peg_._1098 | -

Genes: 1580__SBML_DOTtSBML_DOT__peg_._1098, 1580__SBML_DOTtSBML_DOT__peg_._1448